P2_A4 (Mvgnu/glyclact): Metabolite Repair
Organism: an organism or community that the file does not name
8 reactions and 2 genes.
The model file names no subsystems; reactions are grouped by the subsystem or pathway that their identifiers have in BiGG, VMH, KEGG or MetaCyc, so a group may be only a fragment of its pathway.

1. NADH hydratase (NADHHR)
   H2O + Nicotinamide adenine dinucleotide - reduced -> (R)-NADHX  (cytosol)
   Genes: OOCKOHEF_01625 (can also be spontaneous)

2. NADHX epimerase (NADHXE)
   Adenosine 5'-(3-{5-[(2S)-5-carbamoyl-2-hydroxy-3,4-dihydropyridin-1-yl]-5-deoxy-?-D-ribofuranosyl} dihydrogen diphosphate) <-> (R)-NADHX  (cytosol)
   Genes: OOCKOHEF_02217

3. NADH hydratase (NADHHS)
   H2O + Nicotinamide adenine dinucleotide - reduced -> Adenosine 5'-(3-{5-[(2S)-5-carbamoyl-2-hydroxy-3,4-dihydropyridin-1-yl]-5-deoxy-?-D-ribofuranosyl} dihydrogen diphosphate)  (cytosol)
   Genes: OOCKOHEF_01625 (can also be spontaneous)

4. NADHX dehydratase (NADHXD)
   ADP + Adenosine 5'-(3-{5-[(2S)-5-carbamoyl-2-hydroxy-3,4-dihydropyridin-1-yl]-5-deoxy-?-D-ribofuranosyl} dihydrogen diphosphate) -> AMP + H+ + Nicotinamide adenine dinucleotide - reduced + Phosphate  (cytosol)
   Genes: OOCKOHEF_02217

5. NADPH hydratase (NADPHHR)
   H2O + Nicotinamide adenine dinucleotide phosphate - reduced -> (R)-NADPHX  (cytosol)
   Genes: OOCKOHEF_01625 (can also be spontaneous)

6. NADPHX epimerase (NADPHXE)
   (R)-NADPHX <-> (S)-NADPHX  (cytosol)
   Genes: OOCKOHEF_02217

7. NADPHX dehydratase (NADPHXD)
   ADP + (S)-NADPHX -> AMP + H+ + Nicotinamide adenine dinucleotide phosphate - reduced + Phosphate  (cytosol)
   Genes: OOCKOHEF_02217

8. NADPH hydratase (NADPHHS)
   H2O + Nicotinamide adenine dinucleotide phosphate - reduced -> (S)-NADPHX  (cytosol)
   Genes: OOCKOHEF_01625 (can also be spontaneous)